159 (SBRG/bigg_models): Transport
Organism: an organism or community that the file does not name
31 reactions and 13 genes.

- Sodium [periplasm] + L-Leucine [periplasm] <=> Sodium [cytosol] + L-Leucine [cytosol]. L-leucine transport in via sodium symport, encoded by SbBS512_E0320.
- H+ [periplasm] + octadecenoate (n-C18:1) [periplasm] => H+ [cytosol] + octadecenoate (n-C18:1) [cytosol]. Octadecenoate transport via proton symport, encoded by SbBS512_E2729.
- H+ [periplasm] + Hexadecanoate (n-C16:0) [periplasm] => Hexadecanoate (n-C16:0) [cytosol] + H+ [cytosol]. Hexadecanoate transport via proton symport, encoded by SbBS512_E2724.
- 1-deoxy-D-xylulose [extracellular] <=> 1-deoxy-D-xylulose [periplasm]. 1-deoxy-d-xyluose transport, encoded by SbBS512_E0238 or SbBS512_E1614 or SbBS512_E0724.
- Phosphoenolpyruvate [cytosol] + Chitobiose [periplasm] => Pyruvate [cytosol] + chitobiose-6-phosphate [cytosol]. Chitobiose transport via PTS, encoded by SbBS512_E1978 and SbBS512_E1982 and SbBS512_E1979 and SbBS512_E2765 and SbBS512_E2764. Closed in the default model.
- N-Ribosylnicotinamide [periplasm] => N-Ribosylnicotinamide [cytosol]. Nicotinamide riboside transport, encoded by SbBS512_E0673.
- H+ [periplasm] + octadecanoate (n-C18:0) [periplasm] => octadecanoate (n-C18:0) [cytosol] + H+ [cytosol]. Octadecanoate transport via proton symport, encoded by SbBS512_E2729.
- L-gulonate [extracellular] <=> L-gulonate [periplasm]. L-gulonate transport, encoded by SbBS512_E0238 or SbBS512_E1614 or SbBS512_E0724.
- tetradecanoate (n-C14:0) [periplasm] + H+ [periplasm] => H+ [cytosol] + tetradecanoate (n-C14:0) [cytosol]. Tetradecanoate transport via proton symport, encoded by SbBS512_E2730.
- Dodecanoate (n-C12:0) [periplasm] + H+ [periplasm] => Dodecanoate (n-C12:0) [cytosol] + H+ [cytosol]. Dodecanoate transport via proton symport, encoded by SbBS512_E2730.
- H+ [periplasm] + myo-Inositol [periplasm] => myo-Inositol [cytosol] + H+ [cytosol]. Myo-inositol transport, no gene assigned.
- H+ [extracellular] + myo-Inositol [extracellular] <=> myo-Inositol [cytosol] + H+ [cytosol]. INSTt2r, no gene assigned.
- tricarballylate [extracellular] => tricarballylate [periplasm]. Tricarballylate transport into periplasm, no gene assigned.
- 4-Hydroxy-L-threonine [extracellular] <=> 4-Hydroxy-L-threonine [periplasm]. 4-hydroxy-L-threonine transport, encoded by SbBS512_E0238 or SbBS512_E1614 or SbBS512_E0724.
- Butyrate (n-C4:0) [periplasm] + H+ [periplasm] <=> Butyrate (n-C4:0) [cytosol] + H+ [cytosol]. Butyrate transport via proton symport, reversible (periplasm), no gene assigned.
- 3-(3-hydroxy-phenyl)propionate [periplasm] + H+ [periplasm] <=> H+ [cytosol] + 3-(3-hydroxy-phenyl)propionate [cytosol]. 3-(3-hydroxyphenyl)propionate transport via proton symport, reversible (periplasm), no gene assigned.
- Cytosine [periplasm] + H+ [periplasm] => H+ [cytosol] + Cytosine [cytosol]. Cytosine transport in via proton symport (periplasm), no gene assigned.
- H+ [periplasm] + D-Galactonate [periplasm] => D-Galactonate [cytosol] + H+ [cytosol]. D-galactonate transport via proton symport (periplasm), no gene assigned.
- 5-Dehydro-D-gluconate [periplasm] + H+ [periplasm] <=> H+ [cytosol] + 5-Dehydro-D-gluconate [cytosol]. 5-Dehydro-D-gluconate transport via proton symport, reversible (periplasm), no gene assigned.
- H+ [periplasm] + L-Xylulose [periplasm] => L-Xylulose [cytosol] + H+ [cytosol]. L-xylulose transport in via proton symport (periplasm), no gene assigned.
- ATP [cytosol] + D-Allose [periplasm] + H2O [cytosol] => ADP [cytosol] + H+ [cytosol] + Phosphate [cytosol] + D-Allose [cytosol]. D-allose transport via ABC system (periplasm), no gene assigned.
- S-Methyl-L-methionine [periplasm] + H+ [periplasm] => S-Methyl-L-methionine [cytosol] + H+ [cytosol]. S-methylmethionine permease (periplasm), no gene assigned.
- Cyanate [periplasm] + H+ [periplasm] => H+ [cytosol] + Cyanate [cytosol]. Cyanate transport via proton symport (periplasm), no gene assigned.
- H+ [periplasm] + Uracil [periplasm] <=> Uracil [cytosol] + H+ [cytosol]. URAt2rpp, no gene assigned.
- Acetoacetate [periplasm] + H+ [periplasm] <=> H+ [cytosol] + Acetoacetate [cytosol]. Acetoacetate transport via proton symport  (periplasm), no gene assigned.
- H+ [periplasm] + Cytidine [periplasm] <=> Cytidine [cytosol] + H+ [cytosol]. CYTDt2rpp, no gene assigned.
- Lactose [periplasm] + H+ [periplasm] <=> Lactose [cytosol] + H+ [cytosol]. Lactose transport via proton symport (periplasm), no gene assigned.
- H+ [periplasm] + Xanthosine [periplasm] <=> Xanthosine [cytosol] + H+ [cytosol]. Xanthosine transport via proton symport (periplasm), no gene assigned.
- H+ [periplasm] + L-Idonate [periplasm] <=> H+ [cytosol] + L-Idonate [cytosol]. L-idonate transport via proton symport, reversible (periplasm) (EC 3.6.3), no gene assigned.
- Uridine [periplasm] + H+ [periplasm] <=> Uridine [cytosol] + H+ [cytosol]. URIt2rpp, no gene assigned.
- 3-hydroxycinnamic acid [periplasm] + H+ [periplasm] <=> 3-hydroxycinnamic acid [cytosol] + H+ [cytosol]. 3-hydroxycinnamic acid transport via proton symport, reversible (periplasm), no gene assigned.